One subsystem of EMBL GEMs Christensenella minuta DSM 22607, a genome-scale metabolic model of Christensenella minuta DSM 22607: 4 reactions.
The model file names no subsystems; reactions are grouped by the subsystem or pathway that their identifiers have in BiGG, VMH, KEGG or MetaCyc, so a group may be only a fragment of its pathway.

1. 1,4-alpha-D-glucan transport via diffusion (extracellular to periplasm) irreversible, EC 2.4.1.161
   1,4-alpha-D-glucan [extracellular space] -> 1,4-alpha-D-glucan [periplasm]

2. 3-methylbutanoic acid transport via diffusion (extracellular to periplasm)
   3-Methylbutanoic acid [extracellular space] <-> 3-Methylbutanoic acid [periplasm]

3. 4-hydroxybenzaldehyde transport via diffusion (extracellular to periplasm)
   4-Hydroxybenzaldehyde [extracellular space] <-> 4-Hydroxybenzaldehyde [periplasm]

4. Benzaldehyde transport via diffusion (Extra-organism to periplasm)
   Benzaldehyde [periplasm] <-> Benzaldehyde [extracellular space]

Subsystem: Transport, Outer Membrane